tunicamycin biosynthesis in an organism or community that the file does not name
Subsystem of bsubtilis (hollowjellyfish0405/GEM-Analysis-gapseq-AlphaGEM-Zebrafish), a genome-scale metabolic model of an organism or community that the file does not name. It holds 30 reactions and 5 genes.

reaction | equation | compartment | EC | gene rule | PMID
rxn00076_c0: NAD+ phosphohydrolase | H2O + NAD -> 2 H+ + AMP + Nicotinamide ribonucleotide | cytosol | 3.6.1.23, 3.6.1.9, 3.6.1.19 | sp_O31801_O31801 or sp_O34919_O34919 or sp_P37556_P37556 or sp_Q02169_Q02169 | -
rxn01670_c0: Nicotinamide ribonucleotide phosphohydrolase | H2O + Nicotinamide ribonucleotide -> Phosphate + N-Ribosylnicotinamide | cytosol | 3.1.3.5 | sp_O34313_O34313 | -
rxn00121_c0: FAD nucleotidohydrolase | H2O + FAD -> 2 H+ + AMP + FMN | cytosol | 3.6.1.23, 3.6.1.9, 3.6.1.19 | sp_O31801_O31801 or sp_O34919_O34919 or sp_P37556_P37556 or sp_Q02169_Q02169 | -
rxn00132_c0: Adenosine 5'-monophosphate phosphohydrolase | H2O + AMP -> Phosphate + Adenosine | cytosol | 3.1.3.5 | sp_O34313_O34313 | -
rxn00212_c0: UDP-glucose glucophosphohydrolase | H2O + UDP-glucose -> 2 H+ + UMP + Glucose-1-phosphate | cytosol | 3.6.1.23, 3.6.1.9, 3.6.1.19 | sp_O31801_O31801 or sp_O34919_O34919 or sp_P37556_P37556 or sp_Q02169_Q02169 | -
rxn00708_c0: Uridine 5'-monophosphate phosphohydrolase | H2O + UMP -> Phosphate + Uridine | cytosol | 3.1.3.5 | sp_O34313_O34313 | -
rxn00301_c0: GTP diphosphohydrolase (diphosphate-forming) | H2O + GTP -> PPi + 2 H+ + GMP | cytosol | 3.6.1.23, 3.6.1.9, 3.6.1.19 | sp_O31801_O31801 or sp_O34919_O34919 or sp_P37556_P37556 or sp_Q02169_Q02169 | -
rxn00913_c0: Guanosine 5'-monophosphate phosphohydrolase | H2O + GMP -> Phosphate + Guanosine | cytosol | 3.1.3.5 | sp_O34313_O34313 | -
rxn00359_c0: 3'-phosphoadenylyl-sulfate sulfohydrolase | H2O + 3-phosphoadenylylsulfate -> 2 H+ + Adenosine 3-5-bisphosphate + Sulfate | cytosol | 3.6.1.23, 3.6.1.9, 3.6.1.19 | sp_O31801_O31801 or sp_O34919_O34919 or sp_P37556_P37556 or sp_Q02169_Q02169 | -
rxn00363_c0: Cytidine-5'-monophosphate phosphohydrolase | H2O + CMP -> Phosphate + Cytidine | cytosol | 3.1.3.5 | sp_O34313_O34313 | -
rxn00463_c0: Uridine triphosphate pyrophosphohydrolase | H2O + UTP -> PPi + 2 H+ + UMP | cytosol | 3.6.1.23, 3.6.1.9, 3.6.1.19 | sp_O31801_O31801 or sp_O34919_O34919 or sp_P37556_P37556 or sp_Q02169_Q02169 | -
rxn00514_c0: Inosine 5'-triphosphate pyrophosphohydrolase | H2O + ITP -> PPi + 2 H+ + IMP | cytosol | 3.6.1.23, 3.6.1.9, 3.6.1.19 | sp_O31801_O31801 or sp_O34919_O34919 or sp_P37556_P37556 or sp_Q02169_Q02169 | -
rxn00831_c0: Inosine 5'-monophosphate phosphohydrolase | H2O + IMP -> Phosphate + Inosine | cytosol | 3.1.3.5 | sp_O34313_O34313 | -
rxn01145_c0: Thymidylate 5'-phosphohydrolase | H2O + dTMP -> Phosphate + Thymidine | cytosol | 3.1.3.5 | sp_O34313_O34313 | -
rxn01218_c0: 2'-Deoxycytidine 5'-monophosphate phosphohydrolase | H2O + dCMP -> Phosphate + Deoxycytidine | cytosol | 3.1.3.5 | sp_O34313_O34313 | -
rxn01351_c0: 2'-Deoxyguanosine 5'-triphosphate diphosphohydrolase | H2O + dGTP -> PPi + 2 H+ + dGMP | cytosol | 3.6.1.23, 3.6.1.9, 3.6.1.19 | sp_O31801_O31801 or sp_O34919_O34919 or sp_P37556_P37556 or sp_Q02169_Q02169 | -
rxn01445_c0: 2'-Deoxyguanosine 5'-monophosphate phosphohydrolase | H2O + dGMP -> Phosphate + Deoxyguanosine | cytosol | 3.1.3.5 | sp_O34313_O34313 | -
rxn01507_c0: 2'-Deoxyadenosine 5'-monophosphate phosphohydrolase | H2O + dAMP -> Phosphate + Deoxyadenosine | cytosol | 3.1.3.5 | sp_O34313_O34313 | -
rxn01519_c0: dUTP nucleotidohydrolase | H2O + dUTP -> PPi + 2 H+ + dUMP | cytosol | 3.6.1.23, 3.6.1.9, 3.6.1.19 | sp_O31801_O31801 or sp_O34919_O34919 or sp_P37556_P37556 or sp_Q02169_Q02169 | -
rxn01521_c0: 2'-Deoxyuridine 5'-monophosphate phosphohydrolase | H2O + dUMP -> Phosphate + Deoxyuridine | cytosol | 3.1.3.5 | sp_O34313_O34313 | -
rxn01962_c0: XTP pyrophosphohydrolase | H2O + XTP -> PPi + 2 H+ + XMP | cytosol | 3.6.1.23, 3.6.1.9, 3.6.1.19 | sp_O31801_O31801 or sp_O34919_O34919 or sp_P37556_P37556 or sp_Q02169_Q02169 | -
rxn01961_c0: Xanthosine 5'-phosphate phosphohydrolase | H2O + XMP -> Phosphate + Xanthosine | cytosol | 3.1.3.5 | sp_O34313_O34313 | -
rxn02154_c0: Deamino-NAD+ nucleotidohydrolase | H2O + Deamido-NAD -> 2 H+ + AMP + Nicotinate ribonucleotide | cytosol | 3.6.1.23, 3.6.1.9, 3.6.1.19 | sp_O31801_O31801 or sp_O34919_O34919 or sp_P37556_P37556 or sp_Q02169_Q02169 | -
rxn02400_c0: Nicotinate D-ribonucleotide phosphohydrolase | H2O + Nicotinate ribonucleotide -> Phosphate + Nicotinate D-ribonucleoside | cytosol | 3.1.3.5 | sp_O34313_O34313 | -
rxn02176_c0: Dephospho-CoA nucleotidohydrolase | H2O + Dephospho-CoA -> 2 H+ + AMP + Phosphopantetheine | cytosol | 3.6.1.23, 3.6.1.9, 3.6.1.19 | sp_O31801_O31801 or sp_O34919_O34919 or sp_P37556_P37556 or sp_Q02169_Q02169 | -
rxn02518_c0: 2'-Deoxyinosine-5'-triphosphate pyrophosphohydrolase | H2O + dITP -> PPi + 2 H+ + dIMP | cytosol | 3.6.1.23, 3.6.1.9, 3.6.1.19 | sp_O31801_O31801 or sp_O34919_O34919 or sp_P37556_P37556 or sp_Q02169_Q02169 | -
rxn09010_c0: 5'-nucleotidase (dIMP) | H2O + dIMP -> Phosphate + Deoxyinosine | cytosol | 3.1.3.5 | sp_O34313_O34313 | -
rxn05050_c0: 5'-ribonucleotide phosphohydrolase | H2O + 5'-Ribonucleotide -> Phosphate + H+ + Ribonucleoside | cytosol | 3.1.3.5 | sp_O34313_O34313 | -
rxn05763_c0: Dinucleotide nucleotidohydrolase | H2O + Dinucleotide -> 2 Mononucleotide | cytosol | 3.6.1.23, 3.6.1.9, 3.6.1.19 | sp_O31801_O31801 or sp_O34919_O34919 or sp_P37556_P37556 or sp_Q02169_Q02169 | -
rxn11771_c0: inosine triphosphate pyrophosphatase | H2O + 6-Thioinosine-5'-triphosphate -> PPi + H+ + 6-Thioinosine 5'-monophosphate | cytosol | 3.6.1.23, 3.6.1.9, 3.6.1.19 | sp_O31801_O31801 or sp_O34919_O34919 or sp_P37556_P37556 or sp_Q02169_Q02169 | -

Genes: sp_O31801_O31801, sp_O34919_O34919, sp_P37556_P37556, sp_Q02169_Q02169, sp_O34313_O34313